One subsystem of ecoli_WT_Glc (lasillje/MSC-Thermo), a genome-scale metabolic model of an organism or community that the file does not name: 6 reactions.
The model file names no subsystems; reactions are grouped by the subsystem or pathway that their identifiers have in BiGG, VMH, KEGG or MetaCyc, so a group may be only a fragment of its pathway.

1. Isocitrate lyase, EC 4.1.3.1
   Isocitrate ⇌ Glyoxylate + Succinate  (cytosol)

2. Malate synthase, EC 2.3.3.9
   Acetyl-CoA + Glyoxylate + H2O ⇌ CoA + mal-L + H+  (cytosol)

3. Malic enzyme (NAD), EC 1.1.1.38, 1.1.1.39
   mal-L + NAD+ + H2O ⇌ co2tot + NADH + Pyruvate + H+  (cytosol)

4. Malic enzyme (NADP), EC 1.1.1.40
   mal-L + NADP+ + H2O ⇌ co2tot + NADPH + Pyruvate + H+  (cytosol)

5. Phosphoenolpyruvate carboxylase, EC 4.1.1.31
   co2tot + Phosphoenolpyruvate → Oxaloacetate + Phosphate  (cytosol)

6. Phosphoenolpyruvate carboxykinase, EC 4.1.1.49
   ATP C10H12N5O13P3 + Oxaloacetate + H2O → ADP C10H12N5O10P2 + co2tot + Phosphoenolpyruvate + H+  (cytosol)

Subsystem: Anaplerotic Reactions